Cardiolipin Biosynthesis CL(12:0/13:0/16:0/25:0) (SMP0189546)

Organism: Homo sapiens
Category: Metabolite Pathway / Metabolic

Reactions among these elements
1. Dihydroxyacetone phosphate + NADH => Glycerol 3-phosphate + NAD; enzyme: Glycerol-3-phosphate dehydrogenase [NAD(+)], cytoplasmic (GPD1)
2. Lauroyl-CoA + Glycerol 3-phosphate => Coenzyme A + LysoPA(12:0/0:0); enzyme: Glycerol-3-phosphate acyltransferase (GPAM), glycerol-3-phosphate acyltransferase

Proteins
Glycerol-3-phosphate dehydrogenase [NAD(+)], cytoplasmic (GPD1, P21695); 1-Acyl-sn-glycerol-3-phosphate acyltransferase epsilon (AGPAT5, Q9NUQ2); Phosphatidate cytidylyltransferase 2 (CDS2, O95674); CDP-diacylglycerol--glycerol-3-phosphate 3-phosphatidyltransferase, mitochondrial (PGS1, Q32NB8); Phosphatidylglycerophosphatase and protein-tyrosine phosphatase 1 (PTPMT1, Q8WUK0); Cardiolipin synthase (CRLS1, Q9UJA2); Glycerol-3-phosphate acyltransferase

Genes in the diagram
GPAM

Metabolites
CDP-DG(16:0/25:0); Coenzyme A; Cytidine monophosphate; Cytidine triphosphate; Dihydroxyacetone phosphate; Glycerol 3-phosphate; Hydrogen Ion; Lauroyl-CoA; LysoPA(12:0/0:0); NAD; NADH; PG(16:0/16:0); Phosphate; Pyrophosphate; Tridecanoyl-CoA; Water

Description
Cardiolipin (CL) is an important component of the inner mitochondrial membrane where it constitutes about 20% of the total lipid composition. It is essential for the optimal function of numerous enzymes that are involved in mitochondrial energy metabolism (Wikipedia). Cardiolipin biosynthesis occurs mainly in the mitochondria, but there also exists an alternative synthesis route for CDP-diacylglycerol that takes place in the endoplasmic reticulum. This second route may supplement this pathway. All membrane-localized enzymes are coloured dark green in the image. First, dihydroxyacetone phosphate (or glycerone phosphate) from glycolysis is used by the cytosolic enzyme glycerol-3-phosphate dehydrogenase [NAD(+)] to synthesize sn-glycerol 3-phosphate. Second, the mitochondrial outer membrane enzyme glycerol-3-phosphate acyltransferase esterifies an acyl-group to the sn-1 position of sn-glycerol 3-phosphate to form 1-acyl-sn-glycerol 3-phosphate (lysophosphatidic acid or LPA). Third, the enzyme 1-acyl-sn-glycerol-3-phosphate acyltransferase converts LPA into phosphatidic acid (PA or 1,2-diacyl-sn-glycerol 3-phosphate) by esterifying an acyl-group to the sn-2 position of the glycerol backbone. PA is then transferred to the inner mitochondrial membrane to continue cardiolipin synthesis. Fourth, magnesium-dependent phosphatidate cytidylyltransferase catalyzes the conversion of PA into CDP-diacylglycerol. Fifth, CDP-diacylglycerol--glycerol-3-phosphate 3-phosphatidyltransferase synthesizes phosphatidylglycerophosphate (PGP). Sixth, phosphatidylglycerophosphatase and protein-tyrosine phosphatase dephosphorylates PGP to form phosphatidylglycerol (PG). Last, cardiolipin synthase catalyzes the synthesis of cardiolipin by transferring a phosphatidyl group from a second CDP-diacylglycerol to PG. It requires a divalent metal cation cofactor.

References
PMID 16678169, PMID 21173190, PMID 22409430, PMID 16460752, PMID 24549054, PMID 7772607, PMID 14702039, PMID 17974005